One subsystem of iML1515_bdo_production (SystemsBioinformatics/CatProductsAnalysis), a genome-scale metabolic model of Escherichia coli str. K-12 substr. MG1655: 221 reactions and 186 genes.
The model file names no subsystems; reactions are grouped by the subsystem or pathway that their identifiers have in BiGG, VMH, KEGG or MetaCyc, so a group may be only a fragment of its pathway.

reaction | equation | compartment | EC | gene rule | PMID
3,4-Dihydroxy-2-butanone-4-phosphate synthase | D-Ribulose 5-phosphate -> 3,4-dihydroxy-2-butanone 4-phosphate + Formate + H+ | cytosol | 4.1.99.12 | ribB | -
Riboflavin synthase | 4-(1-D-Ribitylamino)-5-aminouracil + 3,4-dihydroxy-2-butanone 4-phosphate -> 6,7-Dimethyl-8-(1-D-ribityl)lumazine + 2 H2O + Phosphate | cytosol | 2.5.1.9, 2.5.1.78 | ribE | -
Riboflavin synthase | 2 6,7-Dimethyl-8-(1-D-ribityl)lumazine -> 4-(1-D-Ribitylamino)-5-aminouracil + Riboflavin | cytosol | 2.5.1.9 | ribC | -
Riboflavin kinase | ATP + Riboflavin -> ADP + FMN + H+ | cytosol | 2.7.1.26 | ribF | -
FMN adenylyltransferase | ATP + FMN + H+ -> FAD + Diphosphate | cytosol | 2.7.7.2 | ribF | -
FMN reductase | FMN + H+ + NADPH -> Reduced FMN + NADP+ | cytosol | 1.5.1.38, 1.5.1.39, 1.5.1.- | fre or ssuE or (cysJ and cysI) | -
FMN reductase | FMN + H+ + NADH -> Reduced FMN + NAD+ | cytosol | 1.5.1.41, 1.5.1.42, 1.5.1.36, 1.5.1.39, 1.5.1.- | ssuE or fre | -
Flavin reductase | H+ + NADPH + Riboflavin -> NADP+ + Reduced riboflavin | cytosol | 1.5.1.41, 1.5.1.30 | fre or (cysJ and cysI) | -
Flavin reductase (NAD) | H+ + NADH + Riboflavin -> NAD+ + Reduced riboflavin | cytosol | 1.5.1.41, 1.5.1.36 | fre | -
Glutathione oxidoreductase | Oxidized glutathione + H+ + NADPH <-> 2 Reduced glutathione + NADP+ | cytosol | 1.8.1.7 | gor | -
Formaldehyde glutathione ligase (spontaneous) | Formaldehyde + Reduced glutathione <-> Hydroxymethylglutathione | cytosol | 4.4.1.22 | none (spontaneous) | -
Formaldehyde dehydrogenase | Hydroxymethylglutathione + NAD+ <-> S-Formylglutathione + H+ + NADH | cytosol | 1.1.1.284 | frmA | -
S-Formylglutathione hydralase | S-Formylglutathione + H2O -> Formate + Reduced glutathione + H+ | cytosol | 3.1.2.12 | yeiG or frmB | -
NAD diphosphatase | H2O + NAD+ -> AMP + 2 H+ + NMN | cytosol | 3.6.1.22, 3.6.1.9 | nudC or ligA | -
Nicotinamide-nucleotide adenylyltransferase | ATP + H+ + NMN -> NAD+ + Diphosphate | cytosol | 2.7.7.18, 2.7.7.1 | nadR or nadD | -
Nicotinamide-nucleotide amidase | H2O + NMN -> Ammonium + Nicotinate D-ribonucleotide | cytosol | 3.5.1.42 | pncC | -
Nicotinate-nucleotide dimethylbenzimidazole phosphoribosyltransferase | 5,6-Dimethylbenzimidazole + Nicotinate D-ribonucleotide -> N1-(5-Phospho-alpha-D-ribosyl)-5,6-dimethylbenzimidazole + H+ + Nicotinate | cytosol | 2.4.2.21 | cobT | -
Alpha-ribazole 5-phosphate phosphatase | N1-(5-Phospho-alpha-D-ribosyl)-5,6-dimethylbenzimidazole + H2O -> Phosphate + N1-(alpha-D-ribosyl)-5,6-dimethylbenzimidazole | cytosol | 3.1.3.73 | cobC | -
Adenosylcobalamin 5'-phosphate synthase | Adenosine-GDP-cobinamide + N1-(alpha-D-ribosyl)-5,6-dimethylbenzimidazole -> Adenosylcobalamin + GMP + H+ | cytosol | 2.7.8.26 | cobS | -
Cob(I)alamin adenosyltransferase | ATP + Cob(I)alamin + H+ <-> Adenosylcobalamin + Inorganic triphosphate | cytosol | 2.5.1.17 | btuR | -
Cobinamide adenyltransferase | ATP + Cobinamide + H+ <-> Adenosyl cobinamide + Inorganic triphosphate | cytosol | 2.5.1.17 | btuR | -
Adenosyl cobinamide kinase | Adenosyl cobinamide + ATP -> Adenosyl cobinamide phosphate + ADP + H+ | cytosol | 2.7.1.156 | cobU | -
Adenosyl cobinamide phosphate guanyltransferase | Adenosyl cobinamide phosphate + GTP + H+ -> Adenosine-GDP-cobinamide + Diphosphate | cytosol | 2.7.7.62 | cobU | -
Nicotinic acid mononucleotide pyrophosphorylase | ATP + H2O + Nicotinate + 5-Phospho-alpha-D-ribose 1-diphosphate -> ADP + Nicotinate D-ribonucleotide + Phosphate + Diphosphate | cytosol | 6.3.4.21 | pncB | -
NMN nucleosidase | H2O + NMN -> H+ + Nicotinamide + Alpha-D-Ribose 5-phosphate | cytosol | 3.2.2.14 | - | -
Nicotinamidase | H2O + Nicotinamide -> Nicotinate + Ammonium | cytosol | 3.5.1.19 | pncA | -
Hydroxymethylpyrimidine kinase (ATP) | 4-Amino-5-hydroxymethyl-2-methylpyrimidine + ATP -> 4-Amino-2-methyl-5-phosphomethylpyrimidine + ADP + H+ | cytosol | 2.7.1.49 | thiD or pdxK | -
Phosphomethylpyrimidine kinase | 4-Amino-2-methyl-5-phosphomethylpyrimidine + ATP -> 2-Methyl-4-amino-5-hydroxymethylpyrimidine diphosphate + ADP | cytosol | 2.7.4.7 | thiD | -
Thiamine-phosphate diphosphorylase | 2-Methyl-4-amino-5-hydroxymethylpyrimidine diphosphate + 4-Methyl-5-(2-phosphoethyl)-thiazole + H+ -> Diphosphate + Thiamin monophosphate | cytosol | 2.5.1.3 | thiE | -
Thiamine-phosphate kinase | ATP + Thiamin monophosphate -> ADP + Thiamine diphosphate | cytosol | 2.7.4.16 | thiL | -
Thiamin pyrophosphatase | H2O + Thiamine diphosphate -> H+ + Phosphate + Thiamin monophosphate | cytosol | 3.6.1.-, 3.6.1.15 | nudJ | -
ThDP adenylyl transferase | ADP + H+ + Thiamine diphosphate -> Adenosine thiamine triphosphate + Phosphate | cytosol | 2.7.7 | - | -
2-Methyl-4-amino-5-hydroxymethylpyrimidine diphosphatase | 2-Methyl-4-amino-5-hydroxymethylpyrimidine diphosphate + H2O -> 4-Amino-2-methyl-5-phosphomethylpyrimidine + H+ + Phosphate | cytosol | - | cof or nudJ | -
NAD kinase | ATP + NAD+ -> ADP + H+ + NADP+ | cytosol | 2.7.1.23 | nadK | -
Isochorismate synthase | Chorismate <-> Isochorismate | cytosol | 5.4.4.2 | menF | -
Isochorismatase | H2O + Isochorismate -> 2,3-Dihydro-2,3-dihydroxybenzoate + Pyruvate | cytosol | 3.3.2.1 | entB | -
2,3-dihydro-2,3-dihydroxybenzoate dehydrogenase | 2,3-Dihydro-2,3-dihydroxybenzoate + NAD+ <-> 2,3-Dihydroxybenzoate + H+ + NADH | cytosol | 1.3.1.28 | entA | -
2,3-dihydroxybenzoate adenylate synthase | 2,3-Dihydroxybenzoate + ATP + H+ -> (2,3-Dihydroxybenzoyl)adenylate + Diphosphate | cytosol | 2.7.7.58 | entE | -
Enterochelin synthase | 3 (2,3-Dihydroxybenzoyl)adenylate + 3 L-seryl-AMP -> 6 AMP + Enterochelin + 9 H+ | cytosol | - | entD | -
1-deoxy-D-xylulose 5-phosphate synthase | Glyceraldehyde 3-phosphate + H+ + Pyruvate -> CO2 + 1-deoxy-D-xylulose 5-phosphate | cytosol | 2.2.1.7 | dxs | -
1-deoxy-D-xylulose reductoisomerase | 1-deoxy-D-xylulose 5-phosphate + H+ + NADPH -> 2-C-methyl-D-erythritol 4-phosphate + NADP+ | cytosol | 1.1.1.267 | dxr | -
2-C-methyl-D-erythritol 4-phosphate cytidylyltransferase | 2-C-methyl-D-erythritol 4-phosphate + CTP + H+ -> 4-(cytidine 5'-diphospho)-2-C-methyl-D-erythritol + Diphosphate | cytosol | 2.7.7.60 | ispD | -
4-(cytidine 5'-diphospho)-2-C-methyl-D-erythritol kinase | 4-(cytidine 5'-diphospho)-2-C-methyl-D-erythritol + ATP -> 2-phospho-4-(cytidine 5'-diphospho)-2-C-methyl-D-erythritol + ADP + H+ | cytosol | 2.7.1.148 | ispE | -
2-C-methyl-D-erythritol 2,4-cyclodiphosphate synthase | 2-phospho-4-(cytidine 5'-diphospho)-2-C-methyl-D-erythritol -> 2-C-methyl-D-erythritol 2,4-cyclodiphosphate + CMP | cytosol | 4.6.1.12 | ispF | -
2C-methyl-D-erythritol 2,4 cyclodiphosphate dehydratase | 2-C-methyl-D-erythritol 2,4-cyclodiphosphate + 2 Flavodoxin reduced + H+ -> 2 Flavodoxin semi oxidized + 1-hydroxy-2-methyl-2-(E)-butenyl 4-diphosphate + H2O | cytosol | - | (ispG and fldB) or (ispG and fldA) | -
1-hydroxy-2-methyl-2-(E)-butenyl 4-diphosphate reductase (dmpp) | 1-hydroxy-2-methyl-2-(E)-butenyl 4-diphosphate + H+ + NADH -> Dimethylallyl diphosphate + H2O + NAD+ | cytosol | 1.17.1.2 | ispH | -
Dimethylallyltranstransferase | Dimethylallyl diphosphate + Isopentenyl diphosphate -> Geranyl diphosphate + Diphosphate | cytosol | 2.5.1.1 | ispA | -
Geranyltranstransferase | Geranyl diphosphate + Isopentenyl diphosphate -> Farnesyl diphosphate + Diphosphate | cytosol | 2.5.1.10 | ispA | -
Undecaprenyl diphosphate synthase | Farnesyl diphosphate + 8 Isopentenyl diphosphate -> 8 Diphosphate + Undecaprenyl diphosphate | cytosol | 2.5.1.31 | ispU | -
Heme O synthase | Farnesyl diphosphate + H2O + Protoheme -> Heme O + Diphosphate | cytosol | 2.5.1.- | cyoE | -
Octaprenyl pyrophosphate synthase | Farnesyl diphosphate + 5 Isopentenyl diphosphate -> All-trans-Octaprenyl diphosphate + 5 Diphosphate | cytosol | 2.5.1.90 | ispB | -
Hydroxybenzoate octaprenyltransferase | 4-Hydroxybenzoate + All-trans-Octaprenyl diphosphate -> 3-Octaprenyl-4-hydroxybenzoate + Diphosphate | cytosol | 2.5.1.39 | ubiA | -
Octaprenyl-hydroxybenzoate decarboxylase | 3-Octaprenyl-4-hydroxybenzoate + H+ -> 2-Octaprenylphenol + CO2 | cytosol | 4.1.1.98 | ubiD | -
2-Octaprenylphenol hydroxylase (anaerobic) | 2-Octaprenylphenol + 2 ATP + 3 H2O + NAD+ -> 2-Octaprenyl-6-hydroxyphenol + 2 ADP + 3 H+ + NADH + 2 Phosphate | cytosol | - | - | -
2-octaprenyl-6-hydroxyphenol methylase | 2-Octaprenyl-6-hydroxyphenol + S-Adenosyl-L-methionine -> 2-Octaprenyl-6-methoxyphenol + S-Adenosyl-L-homocysteine + H+ | cytosol | 2.1.1.222 | ubiG | -
2-octaprenyl-6-methoxyphenol hydroxylase (NADPH) | 2-Octaprenyl-6-methoxyphenol + H+ + NADPH + O2 -> 2-Octaprenyl-6-methoxy-1,4-benzoquinol + H2O + NADP+ | cytosol | - | ubiH | -
2-Octaprenyl-6-methoxy-benzoquinol methylase | 2-Octaprenyl-6-methoxy-1,4-benzoquinol + S-Adenosyl-L-methionine -> 2-Octaprenyl-3-methyl-6-methoxy- 1,4-benzoquinol + S-Adenosyl-L-homocysteine + H+ | cytosol | 2.1.1.201 | ubiE | -
2-Octaprenyl-3-methyl-6-methoxy-1,4-benzoquinol hydroxylase (anaerobic) | 2-Octaprenyl-3-methyl-6-methoxy- 1,4-benzoquinol + 2 ATP + 3 H2O + NAD+ -> 2-Octaprenyl-3-methyl-5-hydroxy-6-methoxy-1,4-benzoquinol + 2 ADP + 3 H+ + NADH + 2 Phosphate | cytosol | - | - | -
3-Dimethylubiquinonol 3-methyltransferase | 2-Octaprenyl-3-methyl-5-hydroxy-6-methoxy-1,4-benzoquinol + S-Adenosyl-L-methionine -> S-Adenosyl-L-homocysteine + H+ + Ubiquinol-8 | cytosol | 2.1.1.64 | ubiG | -
2-Octaprenyl-3-methyl-6-methoxy-1,4-benzoquinol hydroxylase (NADPHl) | 2-Octaprenyl-3-methyl-6-methoxy- 1,4-benzoquinol + H+ + NADPH + O2 -> 2-Octaprenyl-3-methyl-5-hydroxy-6-methoxy-1,4-benzoquinol + H2O + NADP+ | cytosol | - | ubiF | -
2-Octaprenylphenol hydroxylase (NADPH) | 2-Octaprenylphenol + H+ + NADPH + O2 -> 2-Octaprenyl-6-hydroxyphenol + H2O + NADP+ | cytosol | - | ubiI | -
1,4-dihydroxy-2-naphthoate octaprenyltransferase | 1,4-Dihydroxy-2-naphthoate + H+ + All-trans-Octaprenyl diphosphate -> 2-Demethylmenaquinol 8 + CO2 + Diphosphate | cytosol | 2.5.1.74 | menA | -
S-adenosylmethione:2-demthylmenaquinole methyltransferase (menaquinone 8) | 2-Demethylmenaquinol 8 + S-Adenosyl-L-methionine -> S-Adenosyl-L-homocysteine + H+ + Menaquinol 8 | cytosol | 2.1.1.163 | ubiE | -
Isopentenyl-diphosphate D-isomerase | Isopentenyl diphosphate <-> Dimethylallyl diphosphate | cytosol | 5.3.3.2 | idi | -
1-hydroxy-2-methyl-2-(E)-butenyl 4-diphosphate reductase (ipdp) | 1-hydroxy-2-methyl-2-(E)-butenyl 4-diphosphate + H+ + NADH -> H2O + Isopentenyl diphosphate + NAD+ | cytosol | 1.17.1.2 | ispH | -
Pyridoxine 5'-phosphate synthase | 1-deoxy-D-xylulose 5-phosphate + NAD+ + O-Phospho-4-hydroxy-L-threonine -> CO2 + 2 H2O + H+ + NADH + Pyridoxine 5'-phosphate + Phosphate | cytosol | - | pdxJ and pdxA | -
Pyridoxine 5-phosphate phosphatase | H2O + Pyridoxine 5'-phosphate -> Phosphate + Pyridoxine | cytosol | 3.1.3.74 | ybhA | -
Pyridoxine kinase | ATP + Pyridoxine -> ADP + H+ + Pyridoxine 5'-phosphate | cytosol | 2.7.1.35 | pdxK | -
Pyridoxine 5'-phosphate oxidase | O2 + Pyridoxine 5'-phosphate -> Hydrogen peroxide + Pyridoxal 5'-phosphate | cytosol | 1.4.3.5 | pdxH | -
Alanine transaminase | L-Alanine + Pyridoxal 5'-phosphate -> Pyridoxamine 5'-phosphate + Pyruvate | cytosol | - | ltaE or glyA | -
Pyridoxamine 5'-phosphate oxidase | H2O + O2 + Pyridoxamine 5'-phosphate -> Hydrogen peroxide + Ammonium + Pyridoxal 5'-phosphate | cytosol | 1.4.3.5 | pdxH | -
D-alanine transaminase | D-Alanine + Pyridoxal 5'-phosphate -> Pyridoxamine 5'-phosphate + Pyruvate | cytosol | - | glyA or ltaE | -
Hypothetical enyme | H2O + Pyridoxamine 5'-phosphate -> Phosphate + Pyridoxamine | cytosol | 3.1.3.74 | - | -
Pyridoxamine kinase | ATP + Pyridoxamine -> ADP + H+ + Pyridoxamine 5'-phosphate | cytosol | 2.7.1.35 | pdxK | -
Pyridoxal 5-phosphate phosphatase | H2O + Pyridoxal 5'-phosphate -> Phosphate + Pyridoxal | cytosol | 3.1.3.74 | cof or yigL or ybhA or umpH | -
Pyridoxal kinase | ATP + Pyridoxal -> ADP + H+ + Pyridoxal 5'-phosphate | cytosol | 2.7.1.35 | pdxK or pdxY | -
Pyridoxine 5'-phosphate oxidase (anaerboic | NAD+ + Pyridoxine 5'-phosphate -> H+ + NADH + Pyridoxal 5'-phosphate | cytosol | - | - | -
Thiazole phosphate synthesis | ATP + Dehydroglycine + 1-deoxy-D-xylulose 5-phosphate + H+ + IscS with bound sulfur + NADPH -> 4-Methyl-5-(2-phosphoethyl)-thiazole + AMP + CO2 + 2 H2O + IscS sulfur acceptor protein + NADP+ + Diphosphate | cytosol | - | thiI and thiH and iscS and thiF and thiS | -
ISC Cysteine desulfuration | L-Cysteine + IscS sulfur acceptor protein -> L-Alanine + IscS with bound sulfur | cytosol | - | iscS | -
8-amino-7-oxononanoate synthase | L-Alanine + Pimeloyl-[acyl-carrier protein] -> 8-Amino-7-oxononanoate + Acyl carrier protein + CO2 | cytosol | 2.3.1.47 | bioF | -
Adenosylmethionine-8-amino-7-oxononanoate transaminase | 8-Amino-7-oxononanoate + S-Adenosyl-L-methionine <-> S-Adenosyl-4-methylthio-2-oxobutanoate + 7,8-Diaminononanoate | cytosol | 2.6.1.62 | bioA | -
Dethiobiotin synthase | ATP + CO2 + 7,8-Diaminononanoate -> ADP + Dethiobiotin + 3 H+ + Phosphate | cytosol | 6.3.3.3 | bioD | -
Biotin synthase | [2Fe-2S] iron-sulfur cluster + S-Adenosyl-L-methionine + Dethiobiotin -> [2Fe-1S] desulfurated iron-sulfur cluster + Biotin + 5'-Deoxyadenosine + H+ + L-Methionine | cytosol | - | bioB | -
SUF [2Fe-2S] regeneration | [2Fe-1S] desulfurated iron-sulfur cluster + ATP + H2O + SufBCD scaffold complex + SufSE with bound sulfur -> ADP + 5 H+ + Phosphate + SufBCD with bound [2Fe-2S] cluster + SufSE sulfur acceptor complex | cytosol | - | sufS and sufE and sufC and sufD and sufB | -
SUF [2Fe-2S] Transfer | 4 H+ + SufBCD with bound [2Fe-2S] cluster -> [2Fe-2S] iron-sulfur cluster + SufBCD scaffold complex | cytosol | - | sufC and sufD and sufA and sufB | -
SUF [2Fe-2S] Synthesis | ATP + FADH2 + 2 Fe2+ + H2O + SufBCD scaffold complex + 2 SufSE with bound sulfur -> ADP + FAD + 7 H+ + Phosphate + SufBCD with bound [2Fe-2S] cluster + 2 SufSE sulfur acceptor complex | cytosol | - | sufS and sufB and sufD and sufC and sufE | -
SUF [2Fe-2S] Synthesis II | ATP + FADH2 + 2 Fe2+ + H2O + SufBCD with bound [2Fe-2S] cluster + 2 SufSE with bound sulfur -> ADP + FAD + 7 H+ + Phosphate + SufBCD with two bound [2Fe-2S] clusters + 2 SufSE sulfur acceptor complex | cytosol | - | sufS and sufB and sufD and sufC and sufE | -
SUF [4Fe-4S] Reduction | FADH2 + 2 H+ + SufBCD with two bound [2Fe-2S] clusters -> FAD + SufBCD with bound [4Fe-4S] cluster | cytosol | - | sufC and sufD and sufB | -
SUF [4Fe-4S] Transfer | 4 H+ + SufBCD with bound [4Fe-4S] cluster -> [4Fe-4S] iron-sulfur cluster + SufBCD scaffold complex | cytosol | - | sufC and sufD and sufA and sufB | -
Lipoate synthase | [4Fe-4S] iron-sulfur cluster + 2 S-Adenosyl-L-methionine + H+ + NAD+ + Octanoate (protein bound) -> [2Fe-2S] iron-sulfur cluster + 2 5'-Deoxyadenosine + 2 Fe2+ + Lipoate (protein bound) + 2 L-Methionine + NADH | cytosol | - | lipA | -
5'-deoxyadenosine nuclosidase | 5'-Deoxyadenosine + H2O -> 5'-deoxyribose + Adenine | cytosol | - | mtn | -
Ferrochelatase | Fe2+ + Protoporphyrin -> 2 H+ + Protoheme | cytosol | 4.99.1.1 | hemH or yfeX or efeB | -
Sirohydrochlorin ferrochelatase | Fe2+ + Sirohydrochlorin -> 3 H+ + Siroheme | cytosol | 4.99.1.4 | cysG | -
ISC [2Fe-2S] Synthesis | FADH2 + 2 Fe2+ + 2 IscS with bound sulfur + IscU scaffold protein -> FAD + 6 H+ + 2 IscS sulfur acceptor protein + IscU with bound [2Fe-2S] cluster | cytosol | - | iscS and iscU | -
ISC [2Fe-2S] Transfer | 4 H+ + IscU with bound [2Fe-2S] cluster -> [2Fe-2S] iron-sulfur cluster + IscU scaffold protein | cytosol | - | iscU and iscA | -
ISC [2Fe-2S] regeneration | [2Fe-1S] desulfurated iron-sulfur cluster + IscS with bound sulfur + IscU scaffold protein -> 4 H+ + IscS sulfur acceptor protein + IscU with bound [2Fe-2S] cluster | cytosol | - | iscU and iscS | -
ISC [2Fe-2S] Synthesis II | FADH2 + 2 Fe2+ + 2 IscS with bound sulfur + IscU with bound [2Fe-2S] cluster -> FAD + 6 H+ + 2 IscS sulfur acceptor protein + IscU with two bound [2Fe-2S] clusters | cytosol | - | iscS and iscU | -
ISC [4Fe-4S] Reduction | FADH2 + 2 H+ + IscU with two bound [2Fe-2S] clusters -> FAD + IscU with bound [4Fe-4S] cluster | cytosol | - | iscU | -
ISC [4Fe-4S] Transfer | 4 H+ + IscU with bound [4Fe-4S] cluster -> [4Fe-4S] iron-sulfur cluster + IscU scaffold protein | cytosol | - | iscU and iscA | -
Iron-sulfur cluster damage (peroxide, spontaneous) | 2 [4Fe-4S] iron-sulfur cluster + Hydrogen peroxide + 2 H+ -> 2 [3Fe-4S] damaged iron-sulfur cluster + 2 Iron (Fe3+) + 2 H2O | cytosol | - | none (spontaneous) | -
Iron-sulfur cluster repair | [3Fe-4S] damaged iron-sulfur cluster + Fe2+ -> [4Fe-4S] iron-sulfur cluster | cytosol | - | ytfE | -
Iron-sulfur cluster damage (nitrous oxide, spontaneous) | 2 [4Fe-4S] iron-sulfur cluster + 2 H+ + 2 Nitric oxide -> 2 [3Fe-4S] damaged iron-sulfur cluster + 2 Iron (Fe3+) + H2O + Nitrous oxide | cytosol | - | none (spontaneous) | -
Fe(III) reduction | FADH2 + 2 Iron (Fe3+) -> FAD + 2 Fe2+ + 2 H+ | cytosol | - | fre | -
SUF Cysteine desulfuration | L-Cysteine + SufSE sulfur acceptor complex -> L-Alanine + SufSE with bound sulfur | cytosol | - | sufS and sufE | -
MoaD sulfuration (nadh, assumed) | IscS with bound sulfur + MoaD Protein with bound AMP + NADH -> AMP + IscS sulfur acceptor protein + MoaD Protein with thiocarboxylate + NAD+ | cytosol | - | moaD and iscS | -
Molybdopterin synthase | Cyclic pyranopterin monophosphate + Copper + 2 MoaD Protein with thiocarboxylate -> 5 H+ + 2 MoaD Protein with carboxylate + Molybdopterin | cytosol | - | moaE and moaD | -
Molybdopterin synthase sulfurylase | ATP + H+ + MoaD Protein with carboxylate -> MoaD Protein with bound AMP + Diphosphate | cytosol | - | moeB | -
Molybdopterin adenylyltransferase | ATP + H+ + Molybdopterin -> Adenylated molybdopterin + Diphosphate | cytosol | 2.7.7.75 | mog | -
Bis-molybdenum cofactor synthase | Molybdenum cofactor + Adenylated molybdopterin -> AMP + Bis-molybdenum cofactor + Copper | cytosol | - | moeA | -
Bis-molybdopterin guanine dinucleotide synthase (single GDP) | Bis-molybdenum cofactor + GTP + H+ -> Bis-molybdopterin mono-guanine dinucleotide + Diphosphate | cytosol | - | mobA or (mobA and mobB) | -
Bis-molybdopterin guanine dinucleotide synthase | Bis-molybdopterin mono-guanine dinucleotide + GTP + H+ -> Bis-molybdopterin guanine dinucleotide + Diphosphate | cytosol | - | (mobA and mobB) or mobA | -
Tungsten bispterin cofactor synthase | Adenylated molybdopterin + Tungsten binding cofactor -> AMP + Tungsten bispterin cofactor + Copper | cytosol | - | moeA | -
Tungsten bispterin guanine dinucleotide synthase (single GDP) | Tungsten bispterin cofactor + GTP + H+ -> Tungsten bispterin cofactor mono-guanine dinucleotide + Diphosphate | cytosol | - | (mobA and mobB) or mobA | -
Tungsten bispterin guanine dinucleotide synthase | Tungsten bispterin cofactor mono-guanine dinucleotide + GTP + H+ -> Tungsten bispterin cofactor guanine dinucleotide + Diphosphate | cytosol | - | (mobA and mobB) or mobA | -
Tungsten pterin cofactor synthase | 2 H+ + Adenylated molybdopterin + Tungstate -> AMP + Copper + H2O + Tungsten binding cofactor | cytosol | - | moeA | -
Molybdenum cofactor synthase | 2 H+ + Molybdate + Adenylated molybdopterin -> AMP + Copper + H2O + Molybdenum cofactor | cytosol | - | moeA | -
Molybdopterin guanine dinucleotide synthase | GTP + H+ + Molybdenum cofactor -> Molybdopterin guanine dinucleotide + Diphosphate | cytosol | - | (mobA and mobB) or mobA | -
Molybdopterin cytidine dinucleotide synthase | CTP + H+ + Molybdenum cofactor -> Molybdopterin cytosine dinucleotide + Diphosphate | cytosol | - | mocA | -
2-succinyl-5-enolpyruvyl-6-hydroxy-3-cyclohexene-1-carboxylate synthase | 2-Oxoglutarate + H+ + Isochorismate -> 2-succinyl-5-enolpyruvyl-6-hydroxy-3-cyclohexene-1-carboxylate + CO2 | cytosol | 2.2.1.9 | menD | -
2-succinyl-6-hydroxy-2,4-cyclohexadiene 1-carboxylate synthase | 2-succinyl-5-enolpyruvyl-6-hydroxy-3-cyclohexene-1-carboxylate -> 2-Succinyl-6-hydroxy-2,4-cyclohexadiene-1-carboxylate + Pyruvate | cytosol | 4.2.99.20 | menH | -
O-succinylbenzoate-CoA synthase | 2-Succinyl-6-hydroxy-2,4-cyclohexadiene-1-carboxylate -> H2O + O-Succinylbenzoate | cytosol | 4.2.1.113 | menC | -
O-succinylbenzoate-CoA ligase | ATP + CoA + O-Succinylbenzoate -> AMP + Diphosphate + O-Succinylbenzoyl-CoA | cytosol | 6.2.1.26 | menE | -
1,4-dihydroxy-2-napthoyl-CoA synthase | H+ + O-Succinylbenzoyl-CoA -> 1,4-dihydroxy-2-napthoyl-CoA + H2O | cytosol | - | menB | -
1,4-dihydroxy-2-napthoyl-CoA thioesterase | 1,4-dihydroxy-2-napthoyl-CoA + H2O -> CoA + 1,4-Dihydroxy-2-naphthoate + H+ | cytosol | - | menI | -
Isochorismate synthase | Chorismate -> Isochorismate | cytosol | 5.4.4.2 | entC | -
GTP cyclohydrolase II (25drapp) | GTP + 3 H2O -> 2,5-Diamino-6-(ribosylamino)-4-(3H)-pyrimidinone 5'-phosphate + Formate + 2 H+ + Diphosphate | cytosol | 3.5.4.25 | ribA | -
Diaminohydroxyphosphoribosylaminopryrimidine deaminase (25drapp) | 2,5-Diamino-6-(ribosylamino)-4-(3H)-pyrimidinone 5'-phosphate + H2O + H+ -> 5-Amino-6-(5'-phosphoribosylamino)uracil + Ammonium | cytosol | 3.5.4.26 | ribD | -
5-amino-6-(5-phosphoribosylamino)uracil reductase | 5-Amino-6-(5'-phosphoribosylamino)uracil + H+ + NADPH -> 5-Amino-6-(5'-phosphoribitylamino)uracil + NADP+ | cytosol | 1.1.1.193 | ribD | -
Pyrimidine phosphatase | 5-Amino-6-(5'-phosphoribitylamino)uracil + H2O -> 4-(1-D-Ribitylamino)-5-aminouracil + Phosphate | cytosol | 3.1.3.104, 3.1.3.- | ybjI or yigB | -
4-amino-4-deoxychorismate synthase | Chorismate + L-Glutamine -> 4-amino-4-deoxychorismate + L-Glutamate | cytosol | 2.6.1.85 | pabB and pabA | -
4-aminobenzoate synthase | 4-amino-4-deoxychorismate -> 4-Aminobenzoate + H+ + Pyruvate | cytosol | 4.1.3.38 | pabC or ubiC | -
Dihydropteroate synthase | 4-Aminobenzoate + 6-hydroxymethyl-dihydropterin pyrophosphate -> Dihydropteroate + Diphosphate | cytosol | 2.5.1.15 | folP | -
Dihydrofolate synthase | ATP + Dihydropteroate + L-Glutamate -> ADP + 7,8-Dihydrofolate + H+ + Phosphate | cytosol | 6.3.2.12, 6.3.2.17 | folC | -
Dihydrofolate reductase | 7,8-Dihydrofolate + H+ + NADPH <-> NADP+ + 5,6,7,8-Tetrahydrofolate | cytosol | 1.5.1.3 | folM or folA | -
P-aminobenzoyl-glutamate hydrolase | 4-aminobenzoyl-glutamate + H2O <-> 4-Aminobenzoate + L-Glutamate | cytosol | - | abgB and abgA | -
Glutamyl-tRNA synthetase | ATP + L-Glutamate + TRNA (Glu) -> AMP + L-Glutamyl-tRNA(Glu) + Diphosphate | cytosol | 6.1.1.17, 6.1.1.24 | gltX | -
Glutamyl-tRNA reductase | L-Glutamyl-tRNA(Glu) + H+ + NADPH -> L-Glutamate 1-semialdehyde + NADP+ + TRNA (Glu) | cytosol | 1.2.1.70 | hemA | -
Glutamate-1-semialdehyde aminotransferase | L-Glutamate 1-semialdehyde <-> 5-Amino-4-oxopentanoate | cytosol | 5.4.3.8 | hemL | -
Porphobilinogen synthase | 2 5-Amino-4-oxopentanoate -> 2 H2O + H+ + Porphobilinogen | cytosol | 4.2.1.24 | hemB | -
Hydroxymethylbilane synthase | H2O + 4 Porphobilinogen -> Hydroxymethylbilane + 4 Ammonium | cytosol | 2.5.1.61, 4.3.1.8 | hemC | -
Uroporphyrinogen-III synthase | Hydroxymethylbilane -> H2O + Uroporphyrinogen III | cytosol | 4.2.1.75 | hemD | -
Uroporphyrinogen decarboxylase (uroporphyrinogen III) | 4 H+ + Uroporphyrinogen III -> 4 CO2 + Coproporphyrinogen III | cytosol | 4.1.1.37 | hemE | -
Coproporphyrinogen oxidase (O2 required) | Coproporphyrinogen III + 2 H+ + O2 -> 2 CO2 + 2 H2O + Protoporphyrinogen IX | cytosol | 1.3.3.3 | hemF | -
Protoporphyrinogen oxidase (aerobic) | 1.5 O2 + Protoporphyrinogen IX -> 3 H2O + Protoporphyrin | cytosol | 1.3.3.4 | hemG | -
Protoporphyrinogen oxidase (anaerobic) | 3 Fumarate + Protoporphyrinogen IX -> Protoporphyrin + 3 Succinate | cytosol | 1.3.3.4 | hemG | -
Oxygen Independent coproporphyrinogen-III oxidase | 2 S-Adenosyl-L-methionine + Coproporphyrinogen III -> 2 CO2 + 2 5'-Deoxyadenosine + 2 L-Methionine + Protoporphyrinogen IX | cytosol | 1.3.98.3, 1.3.99.22 | hemN | -
Uroporphyrinogen methyltransferase | 2 S-Adenosyl-L-methionine + Uroporphyrinogen III -> 2 S-Adenosyl-L-homocysteine + Dihydrosirohydrochlorin + H+ | cytosol | 2.1.1.107 | cysG | -
Sirohydrochlorin dehydrogenase (NAD) | Dihydrosirohydrochlorin + NAD+ -> H+ + NADH + Sirohydrochlorin | cytosol | 1.3.1.76 | cysG | -
O-Phospho-4-hydroxy-L-threonine:2-oxoglutarate aminotransferase | L-Glutamate + 2-Oxo-3-hydroxy-4-phosphobutanoate <-> 2-Oxoglutarate + O-Phospho-4-hydroxy-L-threonine | cytosol | 2.6.1.52 | serC | -
Gamma-glutamylcysteine synthetase | ATP + L-Cysteine + L-Glutamate -> ADP + Gamma-L-Glutamyl-L-cysteine + H+ + Phosphate | cytosol | 6.3.2.2 | gshA | -
Glutathione synthetase | ATP + Gamma-L-Glutamyl-L-cysteine + Glycine -> ADP + Reduced glutathione + H+ + Phosphate | cytosol | 6.3.2.3 | gshB | -
FAD reductase | FAD + H+ + NADH -> FADH2 + NAD+ | cytosol | 1.5.1.37, 1.5.1.36, 1.5.1.45 | fre | -
GTP diphosphokinase | ATP + GTP -> AMP + Guanosine 3'-diphosphate 5'-triphosphate + H+ | cytosol | 2.7.6.5 | relA | -
Guanosine-5'-triphosphate,3'-diphosphate diphosphatase | Guanosine 3'-diphosphate 5'-triphosphate + H2O -> H+ + Phosphate + Guanosine 3',5'-bis(diphosphate) | cytosol | 3.6.1.40, 3.6.1.11 | gpp | -
Guanosine-3',5'-bis(diphosphate) 3'-diphosphatase | H2O + Guanosine 3',5'-bis(diphosphate) -> GDP + Diphosphate | cytosol | 3.1.7.2 | spoT | -
Guanosine 3'-diphosphate 5'-triphosphate 3'-diphosphatase | Guanosine 3'-diphosphate 5'-triphosphate + H2O -> GTP + Diphosphate | cytosol | 3.1.7.2 | spoT | -
NAD nucleosidase | H2O + NAD+ -> ADPribose + H+ + Nicotinamide | cytosol | 3.5.1.-, 3.2.2.5, 3.2.2.6 | - | -
Hydroxyethylthiazole kinase | 4-Methyl-5-(2-hydroxyethyl)-thiazole + ATP -> 4-Methyl-5-(2-phosphoethyl)-thiazole + ADP + H+ | cytosol | 2.7.1.50 | thiM | -
Acyl-carrier protein synthase | Apoprotein + CoA -> Acyl carrier protein + H+ + Adenosine 3',5'-bisphosphate | cytosol | 2.7.8.7 | acpS or acpT | -
Aspartate 1-decarboxylase | L-Aspartate + H+ -> Beta-Alanine + CO2 | cytosol | 4.1.1.15, 4.1.1.11 | panD | -
Pantothenate synthase | Beta-Alanine + ATP + (R)-Pantoate -> AMP + H+ + (R)-Pantothenate + Diphosphate | cytosol | 6.3.2.1 | panC | -
Pantothenate kinase | ATP + (R)-Pantothenate -> D-4'-Phosphopantothenate + ADP + H+ | cytosol | 2.7.1.33 | coaA | -
Phosphopantothenate-cysteine ligase | D-4'-Phosphopantothenate + CTP + L-Cysteine -> N-((R)-4-Phosphopantothenoyl)-L-cysteine + CMP + H+ + Diphosphate | cytosol | 6.3.2.5 | dfp | -
Phosphopantothenoylcysteine decarboxylase | N-((R)-4-Phosphopantothenoyl)-L-cysteine + H+ -> CO2 + Pantetheine 4'-phosphate | cytosol | 4.1.1.36 | dfp | -
Pantetheine-phosphate adenylyltransferase | ATP + H+ + Pantetheine 4'-phosphate -> Dephospho-CoA + Diphosphate | cytosol | 2.7.7.3 | coaD | -
Dephospho-CoA kinase | ATP + Dephospho-CoA -> ADP + CoA + H+ | cytosol | 2.7.1.24 | coaE | -
Triphosphoribosyl-dephospho-CoA synthase | ATP + Dephospho-CoA -> 2'-(5''-triphosphoribosyl)-3'-dephospho-CoA + Adenine | cytosol | 2.4.2.52 | citG | -
NAD synthase (nh3) | ATP + Deamino-NAD+ + Ammonium -> AMP + H+ + NAD+ + Diphosphate | cytosol | 6.3.5.1, 6.3.1.5 | nadE | -
1-Deoxy-D-xylulose kinase | ATP + 1-deoxy-D-xylulose -> ADP + 1-deoxy-D-xylulose 5-phosphate + H+ | cytosol | 2.7.1 | xylB | -
3-methyl-2-oxobutanoate hydroxymethyltransferase | 3-Methyl-2-oxobutanoate + H2O + 5,10-Methylenetetrahydrofolate -> 2-Dehydropantoate + 5,6,7,8-Tetrahydrofolate | cytosol | 2.1.2.11 | panB | -
2-dehydropantoate 2-reductase | 2-Dehydropantoate + H+ + NADPH -> NADP+ + (R)-Pantoate | cytosol | 1.1.1.169 | panE or ilvC | -
Thiamine kinase | ATP + Thiamin -> ADP + H+ + Thiamin monophosphate | cytosol | 2.7.1.89 | thiK | -
Chorismate pyruvate lyase | Chorismate -> 4-Hydroxybenzoate + Pyruvate | cytosol | 4.1.3.40 | ubiC or pabC | -
Biotin sulfoxide reductase | D-biotin d-sulfoxide + H+ + NADPH -> Biotin + H2O + NADP+ | cytosol | 1.-.-.- | bisC | -
Biotin sulfoxide reductase | D-biotin d-sulfoxide + H+ + NADH -> Biotin + H2O + NAD+ | cytosol | - | bisC | -
GTP cyclohydrolase I | GTP + H2O -> 2-Amino-4-hydroxy-6-(erythro-1,2,3-trihydroxypropyl)dihydropteridine triphosphate + Formate + H+ | cytosol | 3.5.4.16 | folE | -
Dihydroneopterin triphosphate pyrophosphatase | 2-Amino-4-hydroxy-6-(erythro-1,2,3-trihydroxypropyl)dihydropteridine triphosphate + H2O -> Dihydroneopterin monophosphate + H+ + Diphosphate | cytosol | 3.6.1.67 | nudB or mutT | -
Dihydroneopterin monophosphate dephosphorylase | Dihydroneopterin monophosphate + H2O -> Dihydroneopterin + Phosphate | cytosol | 3.6.1.- | - | -
Dihydroneopterin epimerase | Dihydroneopterin <-> Dihydromonapterin | cytosol | - | folB | -
Dihydromonapterin reductase | Dihydromonapterin + H+ + NADPH -> NADP+ + Tetrahydromonapterin | cytosol | - | folM | -
Dihydroneopterin aldolase reversible | Dihydroneopterin <-> 6-hydroxymethyl dihydropterin + Glycolaldehyde | cytosol | 4.1.2.25 | folB | -
6-hydroxymethyl-dihydropterin pyrophosphokinase | 6-hydroxymethyl dihydropterin + ATP -> 6-hydroxymethyl-dihydropterin pyrophosphate + AMP + H+ | cytosol | 2.7.6.3 | folK | -
Dihydroneopterin triphosphate 2'-epimerase | 2-Amino-4-hydroxy-6-(erythro-1,2,3-trihydroxypropyl)dihydropteridine triphosphate <-> Dihydromonapterin-triphosphate | cytosol | 5.1.99. | folX | -
6-carboxy-5,6,7,8-tetrahydropterin synthase | 2-Amino-4-hydroxy-6-(erythro-1,2,3-trihydroxypropyl)dihydropteridine triphosphate + H2O -> Acetaldehyde + 6-carboxy-5,6,7,8-tetrahydropterin + H+ + Inorganic triphosphate | cytosol | 4.1.2.50 | queD | -
7-deaza-7-carboxyguanine synthase | 6-carboxy-5,6,7,8-tetrahydropterin + H+ -> 7-deaza-7-carboxyguanine + Ammonium | cytosol | 4.3.99.3 | - | -
7-cyano-7-carbaguanine synthase | ATP + 7-deaza-7-carboxyguanine + Ammonium -> ADP + H2O + H+ + Phosphate + 7-cyano-7-carbaguanine | cytosol | 6.3.4.20 | queC | -
7-cyano-7-deazaguanine reductase | 3 H+ + 2 NADPH + 7-cyano-7-carbaguanine -> 2 NADP+ + 7-aminomethyl-7-deazaguanine | cytosol | 1.7.1.13 | queF | -
L-aspartate oxidase | L-Aspartate + Ubiquinone-8 -> H+ + Iminoaspartate + Ubiquinol-8 | cytosol | - | nadB | -
Quinolinate synthase | Dihydroxyacetone phosphate + Iminoaspartate -> 2 H2O + Phosphate + Quinolinate | cytosol | 2.5.1.72 | nadA | -
Nicotinate-nucleotide diphosphorylase (carboxylating) | 2 H+ + 5-Phospho-alpha-D-ribose 1-diphosphate + Quinolinate -> CO2 + Nicotinate D-ribonucleotide + Diphosphate | cytosol | 2.4.2.19 | nadC | -
L-aspartate oxidase | L-Aspartate + Fumarate -> H+ + Iminoaspartate + Succinate | cytosol | 1.5.99 | nadB | -
L-aspartate oxidase | L-Aspartate + Menaquinone 8 -> H+ + Iminoaspartate + Menaquinol 8 | cytosol | - | nadB | -
L-aspartate oxidase | L-Aspartate + O2 -> Hydrogen peroxide + H+ + Iminoaspartate | cytosol | 1.4.3.16 | nadB | -
2,3-dihydroxybenzoylserine hydrolase | 2,3-dihydroxybenzoylserine + H2O -> 2,3-Dihydroxybenzoate + L-Serine | cytosol | - | - | -
(L-seryl)adenylate synthase | ATP + H+ + L-Serine <-> Diphosphate + L-seryl-AMP | cytosol | - | entF | -
GDP diphosphokinase | ATP + GDP -> AMP + H+ + Guanosine 3',5'-bis(diphosphate) | cytosol | 2.7.6.5 | relA or spoT | -
NADP phosphatase | H2O + NADP+ -> NAD+ + Phosphate | cytosol | 3.1.3.2, 3.1.3.-, 3.1.3.1 | - | -
Erythrose 4-phosphate dehydrogenase | D-Erythrose 4-phosphate + H2O + NAD+ <-> 4-Phospho-D-erythronate + 2 H+ + NADH | cytosol | 1.2.1.72 | epd or gapA | -
Erythronate 4-phosphate (4per) dehydrogenase | 4-Phospho-D-erythronate + NAD+ <-> H+ + NADH + 2-Oxo-3-hydroxy-4-phosphobutanoate | cytosol | 1.1.1.290 | pdxB | -
4-amino-2-methyl-5-phosphomethylpyrimidine synthetase | 5-amino-1-(5-phospho-D-ribosyl)imidazole + H2O + NAD+ -> 4-Amino-2-methyl-5-phosphomethylpyrimidine + 2 Formate + 3 H+ + NADH | cytosol | - | thiC | -
FAD reductase | FAD + H+ + NADPH -> FADH2 + NADP+ | cytosol | 1.5.1.45, 1.5.1.30 | cysJ and cysI | -
Glutathione hydralase (periplasmic) | Reduced glutathione + H2O -> Cys Gly + L-Glutamate | periplasm | 3.4.19.13 | ggt | -
Malonyl-CoA methyltransferase | S-Adenosyl-L-methionine + Malonyl CoA -> S-Adenosyl-L-homocysteine + Malonyl-CoA methyl ester | cytosol | - | bioC | -
3-Oxo-glutaryl-[ACP] methyl ester synthase | H+ + Malonyl-[acyl-carrier protein] + Malonyl-CoA methyl ester -> CO2 + CoA + 3-Oxo-glutaryl-[acyl-carrier protein] methyl ester | cytosol | - | fabH | -
3-Oxo-glutaryl-[ACP] methyl ester reductase | H+ + NADPH + 3-Oxo-glutaryl-[acyl-carrier protein] methyl ester -> 3-Hydroxyglutaryl-[acyl-carrier protein] methyl ester + NADP+ | cytosol | - | fabG | -
3-Oxo-glutaryl-[ACP] methyl ester dehydratase | 3-Hydroxyglutaryl-[acyl-carrier protein] methyl ester -> Enoylglutaryl-[acyl-carrier protein] methyl ester + H2O | cytosol | 4.2.1.59 | fabZ | -
Enoylglutaryl-[ACP] methyl ester reductase | Enoylglutaryl-[acyl-carrier protein] methyl ester + H+ + NADPH -> Glutaryl-[acyl-carrier protein] methyl ester + NADP+ | cytosol | 1.3.1.10 | fabI | -
3-Oxo-pimeloyl-[ACP] methyl ester synthase | Glutaryl-[acyl-carrier protein] methyl ester + H+ + Malonyl-[acyl-carrier protein] -> Acyl carrier protein + CO2 + 3-Oxo-pimeloyl-[acyl-carrier protein] methyl ester | cytosol | - | fabB | -
3-Oxo-pimeloyl-[ACP] methyl ester reductase | H+ + NADPH + 3-Oxo-pimeloyl-[acyl-carrier protein] methyl ester -> 3-Hydroxypimeloyl-[acyl-carrier protein] methyl ester + NADP+ | cytosol | - | fabG | -
3-Oxo-pimeloyl-[ACP] methyl ester dehydratase | 3-Hydroxypimeloyl-[acyl-carrier protein] methyl ester -> Enoylpimeloyl-[acyl-carrier protein] methyl ester + H2O | cytosol | 4.2.1.59 | fabZ | -
Enoylpimeloyl-[ACP] methyl ester reductase | Enoylpimeloyl-[acyl-carrier protein] methyl ester + H+ + NADPH -> NADP+ + Pimeloyl-[acyl-carrier protein] methyl ester | cytosol | 1.3.1.10 | fabI | -
Pimeloyl-[ACP] methyl ester esterase | H2O + Pimeloyl-[acyl-carrier protein] methyl ester -> Methanol + Pimeloyl-[acyl-carrier protein] | cytosol | 3.1.1.85 | bioH | -
Cyclic pyranopterin monophosphate synthase | GTP + H2O -> Cyclic pyranopterin monophosphate + Diphosphate | cytosol | 4.1.99.18 | moaC and moaA | -
Lipoyl(octanoyl) transferase | H+ + Octanoyl-ACP (n-C8:0ACP) -> Acyl carrier protein + Octanoate (protein bound) | cytosol | - | lipB | -
Lipoate-ATP adenylate transferase | ATP + Lipoate -> Lipoyl-AMP + Diphosphate | cytosol | 6.3.1.20, 2.7.7.63 | lplA | -
Lipoyl-adenylate protein ligase | Lipoyl-AMP -> AMP + Lipoate (protein bound) | cytosol | - | lplA | -
Tyrosine lyase | S-Adenosyl-L-methionine + NADPH + L-Tyrosine -> P-Cresol + 5'-Deoxyadenosine + Dehydroglycine + H+ + L-Methionine + NADP+ | cytosol | 4.1.99.19 | thiG | -
Carboxy-S-adenosyl-L-methionine synthase | S-Adenosyl-L-methionine + Prephenate -> Carboxy-S-adenosyl-L-methionine + H2O + Phenylpyruvate | cytosol | - | cmoA | -
4-Hydroxy-L-threonine kinase | 4-Hydroxy-L-threonine + ATP -> ADP + H+ + O-Phospho-4-hydroxy-L-threonine | cytosol | 2.7.1 | thrB | -
Acid phosphatase (FMN) | FMN + H2O -> Phosphate + Riboflavin | periplasm | - | phoA | -
Octanoate non-lipoylated apo domain ligase | ATP + H+ + Octanoate (n-C8:0) -> AMP + Octanoate (protein bound) + Diphosphate | cytosol | - | lplA | -

Subsystem: Cofactor and Prosthetic Group Biosynthesis